Listeria monocytogenes J0161 (ModelSEED/ProjectNotebooks): Pyruvate metabolism
Organism: Listeria monocytogenes J0161
5 reactions and 6 genes.
The model file names no subsystems; reactions are grouped by the subsystem or pathway that their identifiers have in BiGG, VMH, KEGG or MetaCyc, so a group may be only a fragment of its pathway.

reaction | equation | compartment | EC | gene rule | PMID
rxn01834: (R)-S-Lactoylglutathione methylglyoxal-lyase (isomerizing) | (R)-S-Lactoylglutathione ⇌ GSH + 2-Oxopropanal | cytosol | 4.4.1.5 | peg_2806 | -
rxn00157: Acetyl-CoA:formate C-acetyltransferase | Formate + Acetyl-CoA ⇌ Pyruvate + CoA | cytosol | 2.3.1.54 | peg_1147 or peg_125 | -
rxn00151: ATP:pyruvate,orthophosphate phosphotransferase | Phosphate + Pyruvate + ATP + H+ ⇌ Phosphoenolpyruvate + AMP + PPi | cytosol | 2.7.9.1 | peg_72 | -
rxn00159: (S)-Malate:NADP+ oxidoreductase(oxaloacetate-decarboxylating) | NAD + L-Malate → CO2 + Pyruvate + NADH | cytosol | 1.1.1.38, 1.1.1.39 | peg_123 | -
rxn01274: S-(2-Hydroxyacyl)glutathione hydrolase | H2O + (R)-S-Lactoylglutathione → GSH + H+ + D-Lactate | cytosol | 3.1.2.6 | peg_2807 | -

Genes: peg_2806, peg_72, peg_1147, peg_125, peg_123, peg_2807